Cecum.out.p_ctg.gfa.seq.fa.len.linear.fa.bin.852 (ParkinsonLab/ChickenGIT_modeling): gondoate biosynthesis (anaerobic)
Organism: an organism or community that the file does not name
37 reactions and 2 genes.

1. Butyryl-[acyl-carrier protein]:malonyl-CoA C-acyltransferase(decarboxylating, oxoacyl- and enoyl-reducing), EC 2.3.1.85, 2.3.1.86
   H+ + NADH + But-2-enoyl-[acyl-carrier protein] → NAD + Butyryl-ACP  (cytosol)
   Genes: sequence_4_156228_157802
   KEGG R04429; MetaNetX MNXR108883

2. butyryl-[acyl-carrier protein]:malonyl-[acyl-carrier-protein] C-acyltransferase (decarboxylating), EC 2.3.1.179, 2.3.1.41
   H+ + Butyryl-ACP + Malonyl-acyl-carrierprotein- → CO2 + 3-Oxohexanoyl-[acp] + ACP  (cytosol)
   Genes: sequence_4_154916_156139 or sequence_4_156228_157802
   KEGG R04952; MetaNetX MNXR109245

3. (3R)-3-Hydroxyhexanoyl-[acyl-carrier-protein]:NADP+ oxidoreductase, EC 2.3.1.85, 2.3.1.86
   NADP + D-3-Hydroxyhexanoyl-[acp] ⇌ H+ + NADPH + 3-Oxohexanoyl-[acp]  (cytosol)
   Genes: sequence_4_156228_157802
   KEGG R04953; MetaNetX MNXR94952

4. Dodecanoyl-[acyl-carrier protein]:malonyl-CoA C-acyltransferase(decarboxylating, oxoacyl- and enoyl-reducing), EC 2.3.1.85, 2.3.1.86
   H+ + NADH + (2E)-Dodecenoyl-[acp] → NAD + Dodecanoyl-ACP  (cytosol)
   Genes: sequence_4_156228_157802
   KEGG R04724; MetaNetX MNXR109080

5. dodecanoyl-[acyl-carrier-protein]:malonyl-[acyl-carrier-protein] C-acyltransferase (decarboxylating), EC 2.3.1.179, 2.3.1.41
   H+ + Dodecanoyl-ACP + Malonyl-acyl-carrierprotein- → CO2 + 3-oxotetradecanoyl-acp + ACP  (cytosol)
   Genes: sequence_4_154916_156139 or sequence_4_156228_157802
   KEGG R04726; MetaNetX MNXR109082

6. (3R)-3-Hydroxytetradecanoyl-[acyl-carrier-protein]:NADP+ oxidoreductase, EC 2.3.1.85, 2.3.1.86
   NADP + HMA ⇌ H+ + NADPH + 3-oxotetradecanoyl-acp  (cytosol)
   Genes: sequence_4_156228_157802
   KEGG R04566; MetaNetX MNXR94944

7. (3R)-3-Hydroxybutanoyl-[acyl-carrier-protein] hydro-lyase, EC 2.3.1.85, 2.3.1.86
   D-3-Hydroxyhexanoyl-[acp] ⇌ H2O + (2E)-Hexenoyl-[acp]  (cytosol)
   Genes: sequence_4_156228_157802
   KEGG R04954; MetaNetX MNXR94887

8. Hexanoyl-[acyl-carrier protein]:malonyl-CoA C-acyltransferase(decarboxylating, oxoacyl- and enoyl-reducing), EC 2.3.1.85, 2.3.1.86
   H+ + NADH + (2E)-Hexenoyl-[acp] → NAD + Hexanoyl-ACP  (cytosol)
   Genes: sequence_4_156228_157802
   KEGG R04955; MetaNetX MNXR109246

9. hexanoyl-[acyl-carrier protein]:malonyl-[acyl-carrier-protein] C-acyltransferase (decarboxylating), EC 2.3.1.179, 2.3.1.41
   H+ + Hexanoyl-ACP + Malonyl-acyl-carrierprotein- → CO2 + 3-oxooctanoyl-acp + ACP  (cytosol)
   Genes: sequence_4_154916_156139 or sequence_4_156228_157802
   KEGG R04957; MetaNetX MNXR109248

10. (3R)-3-Hydroxyoctanoyl-[acyl-carrier-protein]:NADP+ oxidoreductase, EC 2.3.1.85, 2.3.1.86
   NADP + (R)-3-Hydroxyoctanoyl-[acyl-carrier protein] ⇌ H+ + NADPH + 3-oxooctanoyl-acp  (cytosol)
   Genes: sequence_4_156228_157802
   KEGG R04536; MetaNetX MNXR94953

11. (3R)-3-Hydroxypalmitoyl-[acyl-carrier-protein] hydro-lyase, EC 2.3.1.85, 2.3.1.86
   R-3-hydroxypalmitoyl-acyl-carrierprotein- ⇌ H2O + (2E)-Hexadecenoyl-[acp]  (cytosol)
   Genes: sequence_4_156228_157802
   KEGG R04544; MetaNetX MNXR94881

12. Hexadecanoyl-[acyl-carrier protein]:malonyl-CoA C-acyltransferase(decarboxylating, oxoacyl- and enoyl-reducing), EC 2.3.1.85, 2.3.1.86
   H+ + NADH + (2E)-Hexadecenoyl-[acp] → NAD + hexadecanoyl-acp  (cytosol)
   Genes: sequence_4_156228_157802
   KEGG R04969; MetaNetX MNXR109258

13. (3R)-3-Hydroxybutanoyl-[acyl-carrier-protein] hydro-lyase, EC 2.3.1.85, 2.3.1.86
   (R)-3-Hydroxyoctanoyl-[acyl-carrier protein] → H2O + (2E)-Octenoyl-[acp]  (cytosol)
   Genes: sequence_4_156228_157802
   KEGG R04537; MetaNetX MNXR94888

14. Octanoyl-[acyl-carrier protein]:malonyl-CoA C-acyltransferase(decarboxylating, oxoacyl- and enoyl-reducing), EC 2.3.1.85, 2.3.1.86
   H+ + NADH + (2E)-Octenoyl-[acp] → NAD + Octanoyl-ACP  (cytosol)
   Genes: sequence_4_156228_157802
   KEGG R04958; MetaNetX MNXR109249

15. Octanoyl-[acyl-carrier protein]:malonyl-[acyl-carrier-protein] C-acyltransferase (decarboxylating), EC 2.3.1.179, 2.3.1.41
   H+ + Octanoyl-ACP + Malonyl-acyl-carrierprotein- → CO2 + 3-oxodecanoyl-acp + ACP  (cytosol)
   Genes: sequence_4_154916_156139 or sequence_4_156228_157802
   KEGG R04960; MetaNetX MNXR109251

16. (3R)-3-Hydroxydecanoyl-[acyl-carrier-protein]:NADP+ oxidoreductase, EC 2.3.1.85, 2.3.1.86
   H+ + NADPH + 3-oxodecanoyl-acp → NADP + (R)-3-Hydroxydecanoyl-[acyl-carrier protein]  (cytosol)
   Genes: sequence_4_156228_157802
   KEGG R04534; MetaNetX MNXR94941

17. (3R)-3-Hydroxybutanoyl-[acyl-carrier-protein] hydro-lyase, EC 2.3.1.85, 2.3.1.86
   (R)-3-Hydroxydecanoyl-[acyl-carrier protein] ⇌ H2O + (2E)-Decenoyl-[acp]  (cytosol)
   Genes: sequence_4_156228_157802
   KEGG R04535; MetaNetX MNXR94876

18. Decanoyl-[acyl-carrier protein]:malonyl-CoA C-acyltransferase(decarboxylating, oxoacyl- and enoyl-reducing), EC 2.3.1.85, 2.3.1.86
   H+ + NADH + (2E)-Decenoyl-[acp] → NAD + Decanoyl-ACP  (cytosol)
   Genes: sequence_4_156228_157802
   KEGG R04961; MetaNetX MNXR109252

19. Decanoyl-[acyl-carrier protein]:malonyl-[acyl-carrier-protein] C-acyltransferase (decarboxylating), EC 2.3.1.179, 2.3.1.41
   H+ + Decanoyl-ACP + Malonyl-acyl-carrierprotein- → CO2 + 3-oxododecanoyl-acp + ACP  (cytosol)
   Genes: sequence_4_154916_156139 or sequence_4_156228_157802
   KEGG R04963; MetaNetX MNXR109254

20. (3R)-3-Hydroxydodecanoyl-[acyl-carrier-protein]:NADP+ oxidoreductase, EC 2.3.1.85, 2.3.1.86
   NADP + D-3-Hydroxydodecanoyl-[acp] ⇌ H+ + NADPH + 3-oxododecanoyl-acp  (cytosol)
   Genes: sequence_4_156228_157802
   KEGG R04964; MetaNetX MNXR94942

21. (3R)-3-Hydroxypalmitoyl-[acyl-carrier-protein] hydro-lyase, EC 2.3.1.85, 2.3.1.86
   HMA ⇌ H2O + (2E)-Tetradecenoyl-[acp]  (cytosol)
   Genes: sequence_4_156228_157802
   KEGG R04568; MetaNetX MNXR94879

22. Tetradecanoyl-[acyl-carrier protein]:malonyl-CoA C-acyltransferase(decarboxylating, oxoacyl- and enoyl-reducing), EC 2.3.1.85, 2.3.1.86
   H+ + NADH + (2E)-Tetradecenoyl-[acp] → NAD + Myristoyl-ACP  (cytosol)
   Genes: sequence_4_156228_157802
   KEGG R04966; MetaNetX MNXR109255

23. Tetradecanoyl-[acyl-carrier protein]:malonyl-[acyl-carrier-protein] C-acyltransferase (decarboxylating), EC 2.3.1.179, 2.3.1.41
   H+ + Myristoyl-ACP + Malonyl-acyl-carrierprotein- → CO2 + 3-oxohexadecanoyl-acp + ACP  (cytosol)
   Genes: sequence_4_154916_156139 or sequence_4_156228_157802
   KEGG R04968; MetaNetX MNXR109257

24. (3R)-3-Hydroxypalmitoyl-[acyl-carrier-protein]:NADP+ oxidoreductase, EC 2.3.1.85, 2.3.1.86
   NADP + R-3-hydroxypalmitoyl-acyl-carrierprotein- ⇌ H+ + NADPH + 3-oxohexadecanoyl-acp  (cytosol)
   Genes: sequence_4_156228_157802
   KEGG R04543; MetaNetX MNXR94946

25. (3R)-3-Hydroxybutanoyl-[acyl-carrier protein]:NADP+ oxidoreductase, EC 2.3.1.85, 2.3.1.86
   NADP + (R)-3-Hydroxybutanoyl-[acyl-carrier protein] ⇌ H+ + NADPH + Acetoacetyl-ACP  (cytosol)
   Genes: sequence_4_156228_157802
   KEGG R04533; MetaNetX MNXR94951

26. 3-oxoacyl-[acyl-carrier-protein] synthase (n-C12:1), EC 2.3.1.179, 2.3.1.41
   H+ + Malonyl-acyl-carrierprotein- + cis-dec-3-enoyl-[acyl-carrier protein] → CO2 + ACP + 3-oxo-cis-dodec-5-enoyl-[acyl-carrier protein]  (cytosol)
   Genes: sequence_4_154916_156139

27. 3-oxoacyl-[acyl-carrier-protein] synthase (n-C14:1), EC 2.3.1.179, 2.3.1.41
   H+ + Malonyl-acyl-carrierprotein- + cis-dodec-5-enoyl-[acyl-carrier protein] → CO2 + ACP + 3-oxo-cis-myristol-7-eoyl-[acyl-carrier protein]  (cytosol)
   Genes: sequence_4_154916_156139

28. 3-oxoacyl-[acyl-carrier-protein] synthase (n-C16:1), EC 2.3.1.179, 2.3.1.41
   H+ + Malonyl-acyl-carrierprotein- + Tetradecenoyl-ACP → CO2 + ACP + 3-oxo-cis-palm-9-eoyl-[acyl-carrier protein]  (cytosol)
   Genes: sequence_4_154916_156139

29. 3-oxoacyl-[acyl-carrier-protein] synthase (n-C18:0), EC 2.3.1.179, 2.3.1.41
   H+ + Malonyl-acyl-carrierprotein- + Palmitoyl-ACP → CO2 + ACP + 3-Oxooctadecanoyl-[acyl-carrier protein]  (cytosol)
   Genes: sequence_4_154916_156139

30. 3-oxoacyl-[acyl-carrier-protein] synthase (n-C18:1), EC 2.3.1.179, 2.3.1.41
   H+ + Malonyl-acyl-carrierprotein- + Hexadecenoyl-ACP → CO2 + ACP + 3-oxo-cis-vacc-11-enoyl-[acyl-carrier protein]  (cytosol)
   Genes: sequence_4_154916_156139

31. b-ketoacyl synthetase (Iso-C14:0), EC 2.3.1.179, 2.3.1.41
   12 H+ + 8 NADPH + 4 Malonyl-acyl-carrierprotein- + Iso-C6:0 ACP → 4 H2O + 4 CO2 + 8 NADP + 4 ACP + Iso-C14:0 ACP  (cytosol)
   Genes: sequence_4_154916_156139

32. b-ketoacyl synthetase (Iso-C15:0), EC 2.3.1.179, 2.3.1.41
   12 H+ + 8 NADPH + 4 Malonyl-acyl-carrierprotein- + Iso-C7:0 ACP → 4 H2O + 4 CO2 + 8 NADP + 4 ACP + iso-C15:0 ACP  (cytosol)
   Genes: sequence_4_154916_156139

33. b-ketoacyl synthetase (C15:0), EC 2.3.1.179, 2.3.1.41
   15 H+ + 10 NADPH + 5 Malonyl-acyl-carrierprotein- + Fatty Acid (n-C5:0 ACP) → 5 H2O + 5 CO2 + 10 NADP + 5 ACP + pentadecanoyl-ACP (n-C15:0ACP)  (cytosol)
   Genes: sequence_4_154916_156139

34. b-ketoacyl synthetase (Iso-C16:0), EC 2.3.1.179, 2.3.1.41
   15 H+ + 10 NADPH + 5 Malonyl-acyl-carrierprotein- + Iso-C6:0 ACP → 5 H2O + 5 CO2 + 10 NADP + 5 ACP + Iso-C16:0 ACP  (cytosol)
   Genes: sequence_4_154916_156139

35. b-ketoacyl synthetase (C17:0), EC 2.3.1.179, 2.3.1.41
   18 H+ + 12 NADPH + 6 Malonyl-acyl-carrierprotein- + Fatty Acid (n-C5:0 ACP) → 6 H2O + 6 CO2 + 12 NADP + 6 ACP + heptadecanoyl-ACP (n-C17:0ACP)  (cytosol)
   Genes: sequence_4_154916_156139

36. MALONYL-ACPDECARBOX-RXN, EC 2.3.1.179, 2.3.1.41
   H+ + Malonyl-acyl-carrierprotein- → CO2 + Acetyl-ACP  (cytosol)
   Genes: sequence_4_154916_156139

37. Acyl-[acyl-carrier-protein]:malonyl-[acyl-carrier-protein] C-acyltransferase (decarboxylating), EC 2.3.1.179, 2.3.1.41
   H+ + Malonyl-acyl-carrierprotein- + Acetyl-ACP → CO2 + Acetoacetyl-ACP + ACP  (cytosol)
   Genes: sequence_4_154916_156139 or sequence_4_156228_157802
   KEGG R04355; MetaNetX MNXR100912